iJN1462 (nk17111025-hub/ATCC23270-GEM): Alternate Carbon
Organism: Pseudomonas putida KT2440
4 reactions and 3 genes.
The model file names no subsystems; reactions are grouped by the subsystem or pathway that their identifiers have in BiGG, VMH, KEGG or MetaCyc, so a group may be only a fragment of its pathway.

1. aconitate isomerase spontaneous, EC 5.3.3.7
   trans_Aconitate <=> cis_Aconitate  (cytosol)

2. Trans aconitate methyltransferase, EC 2.1.1.144
   trans_Aconitate + S AdenosylL methionine => E 3 carboxy 2 pentenedioate 6 methyl ester + S AdenosylL homocysteine  (cytosol)
   Genes: tam [PP_2545]

3. Manose epimerase
   D_Mannose <=> D_Glucose  (cytosol)
   Genes: yihS [PP_1014]

4. Ring_1_2_epoxyphenylacetyl_CoA thioesterase
   H2O + Ring 1 2 epoxyphenylacetyl CoA => Coenzyme_A + Ring 1 2 epoxyphenylacetate  (cytosol)
   Genes: PP_3285